KBase model GCF_000767615.3: Phenylalanine, tyrosine and tryptophan biosynthesis
Organism: Pandoraea pnomenusa
18 reactions and 16 genes.
The model file names no subsystems; reactions are grouped by the subsystem or pathway that their identifiers have in BiGG, VMH, KEGG or MetaCyc, so a group may be only a fragment of its pathway.

reaction | equation | compartment | EC | gene rule | PMID
Shikimate:NADP+ 3-oxidoreductase | NADP + Shikimate <-> NADPH + H+ + 3-Dehydroshikimate | cytosol | 1.1.1.25, 1.1.1.282 | LV28_RS27350 | -
Phosphoenolpyruvate:D-erythrose-4-phosphate C-(1-carboxyvinyl)transferase (phosphate hydrolysing, 2-carboxy-2-oxoethyl-forming) | H2O + Phosphoenolpyruvate + D-Erythrose4-phosphate -> Phosphate + DAHP | cytosol | 2.5.1.54, 4.1.2.15 | LV28_RS29075 | -
2-Dehydro-3-deoxy-D-arabino-heptonate 7-phosphate phosphate-lyase (cyclyzing) | DAHP -> Phosphate + 5-Dehydroquinate | cytosol | 4.2.3.4 | LV28_RS25840 | -
3-Dehydroquinate hydro-lyase | 5-Dehydroquinate -> H2O + 3-Dehydroshikimate | cytosol | 4.2.1.10 | LV28_RS27310 | -
ATP:shikimate 3-phosphotransferase | ATP + Shikimate -> ADP + H+ + 3-phosphoshikimate | cytosol | 2.7.1.71 | - | -
Phosphoenolpyruvate:3-phosphoshikimate 5-O-(1-carboxyvinyl)-transferase | Phosphoenolpyruvate + 3-phosphoshikimate <-> Phosphate + 5-O--1-Carboxyvinyl-3-phosphoshikimate | cytosol | 2.5.1.19 | LV28_RS41955 | -
5-O-(1-Carboxyvinyl)-3-phosphoshikimate phosphate-lyase (chorismate-forming) | 5-O--1-Carboxyvinyl-3-phosphoshikimate -> Phosphate + Chorismate | cytosol | 4.2.3.5 | LV28_RS33805 | -
Chorismate pyruvate-lyase (amino-accepting) | L-Glutamine + Chorismate -> Pyruvate + L-Glutamate + H+ + Anthranilate | cytosol | 4.1.3.27 | LV28_RS26850 and LV28_RS26890 | -
N-(5-Phospho-D-ribosyl)anthranilate:pyrophosphate phosphoribosyl-transferase | Anthranilate + PRPP -> PPi + H+ + N-5-phosphoribosyl-anthranilate | cytosol | 2.4.2.18 | LV28_RS26845 | -
N-(5-Phospho-beta-D-ribosyl)anthranilate ketol-isomerase | N-5-phosphoribosyl-anthranilate <-> 1-(2-carboxyphenylamino)-1-deoxyribulose 5-phosphate | cytosol | 5.3.1.24 | LV28_RS38950 | -
1-(2-Carboxyphenylamino)-1-deoxy-D-ribulose-5-phosphate carboxy-lyase(cyclizing) | H+ + 1-(2-carboxyphenylamino)-1-deoxyribulose 5-phosphate -> H2O + CO2 + Indoleglycerol phosphate | cytosol | 4.1.1.48 | LV28_RS26840 | -
(1S,2R)-1-C-(indol-3-yl)glycerol 3-phosphate D-glyceraldehyde-3-phosphate-lyase | Indoleglycerol phosphate <-> Glyceraldehyde3-phosphate + indol | cytosol | 4.1.2.8, 4.2.1.20 | LV28_RS38935 and LV28_RS38945 | -
L-serine hydro-lyase (adding indole; L-tryptophan-forming) | L-Serine + indol -> H2O + L-Tryptophan | cytosol | 4.2.1.122, 4.2.1.20 | LV28_RS38935 and LV28_RS38945 | -
chorismate pyruvate-lyase (amino-accepting; anthranilate-forming) | NH3 + Chorismate -> H2O + Pyruvate + H+ + Anthranilate | cytosol | 4.1.3.27 | LV28_RS26850 and LV28_RS26890 | -
Chorismate pyruvatemutase | Chorismate -> Prephenate | cytosol | 5.4.99.5 | - | -
Prephenate:NAD+ oxidoreductase(decarboxylating) | NAD + Prephenate -> NADH + CO2 + p-hydroxyphenylpyruvate | cytosol | 1.3.1.12 | LV28_RS41960 | -
Prephenate:NADP+ oxidoreductase(decarboxylating) | NADP + Prephenate -> NADPH + CO2 + p-hydroxyphenylpyruvate | cytosol | 1.3.1.13 | LV28_RS41960 | -
prephenate hydro-lyase (decarboxylating; phenylpyruvate-forming) | H+ + Prephenate -> H2O + CO2 + Phenylpyruvate | cytosol | 4.2.1.51, 4.2.1.91 | LV28_RS41965 or LV28_RS24875 | -

Genes: LV28_RS38935, LV28_RS38945, LV28_RS41960, LV28_RS25840, LV28_RS26850, LV28_RS26890, LV28_RS27350, LV28_RS41965, LV28_RS24875, LV28_RS33805, LV28_RS38950, LV28_RS26845, LV28_RS41955, LV28_RS27310, LV28_RS29075, LV28_RS26840